One subsystem of v4.1.2 (Halion1/dFBA-Y.lipo), a genome-scale metabolic model of Yarrowia lipolytica: 401 reactions and 246 genes (part 2 of 2).

reaction | equation | compartment | EC | gene rule | PMID
acyl-CoA oxidase (tetracosanoyl-CoA) | oxygen + tetracosanoyl-CoA => hydrogen peroxide + trans-tetracos-2-enoyl-CoA | peroxisome | 1.3.3.6 | YALI0E32835g or YALI0E06567g or YALI0D24750g or YALI0C23859g or YALI0E27654g or YALI0F10857g | 12697341
acetyl-CoA C-acyltransferase (myristoyl-CoA) | 3-oxopalmitoyl-CoA + CoA => acetyl-CoA + myristoyl-CoA | peroxisome | 2.3.1.16 | YALI0E18568g | -
acyl-CoA oxidase (tetradecanoyl-CoA) | myristoyl-CoA + oxygen => hydrogen peroxide + trans-tetradec-2-enoyl-CoA | peroxisome | 1.3.3.6 | YALI0D24750g | -
peroxisomal acyl-CoA thioesterase | H2O + myristoyl-CoA => CoA + H+ + myristate | peroxisome | 3.1.2.2 | YALI0F14729g | 10092594
acetyl-CoA C-acyltransferase (lauroyl-CoA) | 3-oxotetradecanoyl-CoA + CoA => acetyl-CoA + lauroyl-CoA | peroxisome | 2.3.1.16 | YALI0E18568g | -
acyl-CoA oxidase (dodecanoyl-CoA) | lauroyl-CoA + oxygen => hydrogen peroxide + trans-dodec-2-enoyl-CoA | peroxisome | 1.3.3.6 | YALI0D24750g | -
peroxisomal acyl-CoA thioesterase | H2O + lauroyl-CoA => CoA + H+ + laurate | peroxisome | 3.1.2.2 | YALI0F14729g | 10092594
acetyl-CoA C-acyltransferase (octanoyl-CoA) | 3-oxodecanoyl-CoA + CoA => acetyl-CoA + octanoyl-CoA | peroxisome | 2.3.1.16 | YALI0E18568g | -
peroxisomal acyl-CoA thioesterase | H2O + octanoyl-CoA => CoA + H+ + octanoate | peroxisome | 3.1.2.2 | YALI0F14729g | 10092594
acyl-CoA oxidase (octanoyl-CoA) | octanoyl-CoA + oxygen => hydrogen peroxide + trans-oct-2-enoyl-CoA | peroxisome | 1.3.3.6 | YALI0D24750g or YALI0D27654g or YALI0C23859g | 12697341
acetyl-CoA C-acyltransferase (decanoyl-CoA) | 3-oxolauroyl-CoA + CoA => acetyl-CoA + decanoyl-CoA | peroxisome | 2.3.1.16 | YALI0E18568g | -
acyl-CoA oxidase (decanoyl-CoA) | decanoyl-CoA + oxygen => hydrogen peroxide + trans-dec-2-enoyl-CoA | peroxisome | 1.3.3.6 | YALI0D24750g | -
peroxisomal acyl-CoA thioesterase | decanoyl-CoA + H2O => CoA + decanoate + H+ | peroxisome | 3.1.2.2 | YALI0F14729g | 10092594
acetyl-CoA synthetase nuclear | ATP + CoA + acetate => acetyl-CoA + AMP + diphosphate | nucleus | 6.2.1.1 | YALI0F05962g | 16857587
acyl-CoA oxidase (hexacosanoyl-CoA) | hexacosanoyl-CoA + oxygen => hydrogen peroxide + trans-hexacos-2-enoyl-CoA | peroxisome | 1.3.3.6 | YALI0D24750g | -
adenosine monophosphate deaminase | AMP + H+ + H2O => ammonium + IMP | cytoplasm | 3.5.4.6 | YALI0E11495g | -
adenylate kinase | AMP + ATP => 2 ADP | cytoplasm | 2.7.4.3 | YALI0B00704g | -
adenylate kinase | AMP + ATP => 2 ADP | mitochondrion | 2.7.4.10 | YALI0F26521g | -
adenylate kinase (GTP) | AMP + GTP <=> ADP + GDP | mitochondrion | 2.7.4.10 | YALI0F26521g | -
mitochondrial alcohol dehydrogenase | acetaldehyde + H+ + NADH => ethanol + NAD | mitochondrion | 1.1.1.1 | YALI0A15147g or YALI0A16379g or YALI0D25630g or YALI0E07766g or YALI0E17787g | 12499363
aldehyde dehydrogenase (2-methylbutanol, NAD) | 2-methylbutanal + H+ + NADH => 2-methylbutanol + NAD | mitochondrion | 1.1.1.1 | YALI0A15147g or YALI0A16379g or YALI0D25630g or YALI0E07766g or YALI0E17787g | 12499363
aldehyde dehydrogenase (2-phenylethanol, NAD) | H+ + NADH + phenylacetaldehyde => 2-phenylethanol + NAD | cytoplasm | 1.1.1.-, 1.1.1.1, 1.1.1.284 | YALI0A15147g or YALI0A16379g or YALI0D25630g or YALI0E07766g or YALI0E17787g or YALI0F09603g | 12702265
aldehyde dehydrogenase (2-phenylethanol, NAD) | H+ + NADH + phenylacetaldehyde => 2-phenylethanol + NAD | mitochondrion | 1.1.1.1 | YALI0A15147g or YALI0A16379g or YALI0D25630g or YALI0E07766g or YALI0E17787g | 12499363
aldehyde dehydrogenase (3-aminopropanal, NAD) | H2O + NAD + 3-aminopropanal => beta-alanine + 2 H+ + NADH | cytoplasm | 1.2.1.3 | YALI0C03025g or YALI0D07942g or YALI0E00264g or YALI0F04444g | 12586697
aldehyde dehydrogenase (acetylaldehyde, NAD) | acetaldehyde + H2O + NAD => acetate + 2 H+ + NADH | mitochondrion | 1.2.1.5 | YALI0C03025g or YALI0D07942g or YALI0E00264g or YALI0F04444g | 15256563
aldehyde dehydrogenase (indole-3-acetaldehyde, NAD) | H2O + indol-3-ylacetaldehyde + NAD => 2 H+ + indole-3-acetate + NADH | mitochondrion | 1.2.1.5 | YALI0C03025g or YALI0D07942g or YALI0E00264g or YALI0F04444g | -
aldehyde dehydrogenase (isoamyl alcohol, NAD) | 3-methylbutanal + H+ + NADH => isoamylol + NAD | mitochondrion | 1.1.1.1 | YALI0A15147g or YALI0A16379g or YALI0D25630g or YALI0E07766g or YALI0E17787g | 12499363
aldehyde dehydrogenase (isobutyl alcohol, NAD) | H+ + isobutyraldehyde + NADH => isobutanol + NAD | mitochondrion | 1.1.1.1 | YALI0A15147g or YALI0A16379g or YALI0D25630g or YALI0E07766g or YALI0E17787g | 12499363
aldehyde dehydrogenase (phenylacetaldehyde, NAD) | H2O + NAD + phenylacetaldehyde => 2 H+ + NADH + phenylacetic acid | cytoplasm | 1.2.1.3 | YALI0C03025g or YALI0D07942g or YALI0E00264g or YALI0F04444g | 8801420
aldehyde dehydrogenase (tryptophol, NAD) | H+ + indol-3-ylacetaldehyde + NADH => NAD + tryptophol | mitochondrion | 1.1.1.1 | YALI0A15147g or YALI0A16379g or YALI0D25630g or YALI0E07766g or YALI0E17787g | 12499363
Aminobutyraldehyde dehydrogenase | 4-aminobutanal + H2O + NAD => gamma-aminobutyrate + 2 H+ + NADH | mitochondrion | 1.2.1.5 | YALI0C03025g or YALI0D07942g or YALI0E00264g or YALI0F04444g | -
C-5 sterol desaturase | episterol + H+ + NADPH + oxygen => ergosta-5,7,24(28)-trien-3beta-ol + 2 H2O + NADP(+) | cytoplasm | 1.14.19.20 | YALI0D20878g | -
catalase | 2 hydrogen peroxide => 2 H2O + oxygen | cytoplasm | 1.11.1.6 | YALI0E34265g or YALI0E34749g or YALI0F30987g | 3536508
catalase | 2 hydrogen peroxide => 2 H2O + oxygen | peroxisome | 1.11.1.6 | YALI0E34265g or YALI0E34749g or YALI0F30987g | 9931255
cis-prenyltransferase step 01 | farnesyl diphosphate + isopentenyl diphosphate => diphosphate + geranylgeranyl diphosphate | lipid particle | 2.5.1.87 | YALI0C18799g or YALI0D17556g | 12702274
cis-prenyltransferase step 02 | geranylgeranyl diphosphate + isopentenyl diphosphate => diphosphate + pentaprenyl diphosphate | lipid particle | 2.5.1.87 | YALI0C18799g or YALI0D17556g | 12702274
cis-prenyltransferase step 03 | isopentenyl diphosphate + pentaprenyl diphosphate => diphosphate + hexaprenyl diphosphate | lipid particle | 2.5.1.87 | YALI0C18799g or YALI0D17556g | 12702274
cis-prenyltransferase step 04 | hexaprenyl diphosphate + isopentenyl diphosphate => diphosphate + heptaprenyl diphosphate | lipid particle | 2.5.1.87 | YALI0C18799g or YALI0D17556g | 12702274
cis-prenyltransferase step 05 | heptaprenyl diphosphate + isopentenyl diphosphate => diphosphate + octaprenyl diphosphate | lipid particle | 2.5.1.87 | YALI0C18799g or YALI0D17556g | 12702274
cis-prenyltransferase step 06 | isopentenyl diphosphate + octaprenyl diphosphate => diphosphate + nonaprenyl diphosphate | lipid particle | 2.5.1.87 | YALI0C18799g or YALI0D17556g | 12702274
cis-prenyltransferase step 07 | isopentenyl diphosphate + nonaprenyl diphosphate => decaprenyl diphosphate + diphosphate | lipid particle | 2.5.1.87 | YALI0C18799g or YALI0D17556g | 12702274
cis-prenyltransferase step 08 | decaprenyl diphosphate + isopentenyl diphosphate => diphosphate + undecaprenyl diphosphate | lipid particle | 2.5.1.87 | YALI0C18799g or YALI0D17556g | 12702274
cis-prenyltransferase step 09 | isopentenyl diphosphate + undecaprenyl diphosphate => diphosphate + dodecaprenyl diphosphate | lipid particle | 2.5.1.87 | YALI0C18799g or YALI0D17556g | 12702274
cis-prenyltransferase step 10 | dodecaprenyl diphosphate + isopentenyl diphosphate => diphosphate + tridecaprenyl diphosphate | lipid particle | 2.5.1.87 | YALI0C18799g or YALI0D17556g | 12702274
cis-prenyltransferase step 11 | isopentenyl diphosphate + tridecaprenyl diphosphate => diphosphate + tetradecaprenyl diphosphate | lipid particle | 2.5.1.87 | YALI0C18799g or YALI0D17556g | 12702274
cis-prenyltransferase step 12 | isopentenyl diphosphate + tetradecaprenyl diphosphate => diphosphate + pentadecaprenyl diphosphate | lipid particle | 2.5.1.87 | YALI0C18799g or YALI0D17556g | 12702274
cis-prenyltransferase step 13 | isopentenyl diphosphate + pentadecaprenyl diphosphate => diphosphate + hexadecaprenyl diphosphate | lipid particle | 2.5.1.87 | YALI0C18799g or YALI0D17556g | 12702274
cis-prenyltransferase step 14 | hexadecaprenyl diphosphate + isopentenyl diphosphate <=> diphosphate + heptadecaprenyl diphosphate | lipid particle | 2.5.1.87 | YALI0C18799g or YALI0D17556g | 12702274
cis-prenyltransferase step 15 | heptadecaprenyl diphosphate + isopentenyl diphosphate <=> diphosphate + octadecaprenyl diphosphate | lipid particle | 2.5.1.87 | YALI0C18799g or YALI0D17556g | 12702274
cis-prenyltransferase step 16 | isopentenyl diphosphate + octadecaprenyl diphosphate => diphosphate + nonadecaprenyl diphosphate | lipid particle | 2.5.1.87 | YALI0C18799g or YALI0D17556g | 12702274
cis-prenyltransferase step 17 | isopentenyl diphosphate + nonadecaprenyl diphosphate => diphosphate + icosaprenyl diphosphate | lipid particle | 2.5.1.87 | YALI0C18799g or YALI0D17556g | 12702274
cis-prenyltransferase step 18 | icosaprenyl diphosphate + isopentenyl diphosphate => diphosphate + henicosaprenyl diphosphate | lipid particle | 2.5.1.87 | YALI0C18799g or YALI0D17556g | 12702274
cis-prenyltransferase step 19 | henicosaprenyl diphosphate + isopentenyl diphosphate => diphosphate + docosaprenyl diphosphate | lipid particle | 2.5.1.87 | YALI0C18799g or YALI0D17556g | 12702274
citrate to cis-aconitate(3-), cytoplasmic | citrate <=> cis-aconitate + H2O | cytoplasm | 4.2.1.3 | YALI0D09361g or YALI0E14949g | 15975908
cis-aconitate(3-) to isocitrate | cis-aconitate + H2O <=> isocitrate | cytoplasm | 4.2.1.3 | YALI0D09361g or YALI0E14949g | 15975908
isocitrate lyase | isocitrate => glyoxylate + succinate | cytoplasm | 4.1.3.1, 4.1.3.30 | YALI0C16885g or YALI0F31999g | -
cysteine synthase | hydrogen sulfide + O-acetyl-L-serine => acetate + H+ + L-cysteine | cytoplasm | 2.5.1.47, 2.5.1.49 | YALI0D25168g | 21623372, 7765825
cystathionine gamma-synthase | L-cysteine + O-acetyl-L-homoserine => acetate + H+ + L-cystathionine | cytoplasm | 2.5.1.48 | YALI0D17402g | 10821189
cystathionine b-lyase | H2O + L-cystathionine => ammonium + L-homocysteine + pyruvate | cytoplasm | 4.4.1.8 | YALI0D00605g | 10922376
5-methyltetrahydropteroyltriglutamate-homocysteine S-methyltransferase | 5-methyltetrahydropteroyltri-L-glutamic acid + L-homocysteine => L-methionine + tetrahydropteroyltri-L-glutamic acid | cytoplasm | 2.1.1.14 | YALI0E12683g | 3542720
methionine adenosyltransferase | ATP + H2O + L-methionine => diphosphate + phosphate + S-adenosyl-L-methionine | cytoplasm | 2.5.1.6 | YALI0B14509g | 194884
homocysteine S-methyltransferase | L-homocysteine + S-adenosyl-L-methionine => H+ + L-methionine + S-adenosyl-L-homocysteine | cytoplasm | 2.1.1.10 | YALI0F25641g | 11013242
S-adenosyl-methionine delta-24-sterol-c-methyltransferase | S-adenosyl-L-methionine + zymosterol => fecosterol + H+ + S-adenosyl-L-homocysteine | cytoplasm | 2.1.1.41 | YALI0F08701g | -
uroporphyrinogen methyltransferase | 2 S-adenosyl-L-methionine + uroporphyrinogen III => H+ + precorrin-2 + 2 S-adenosyl-L-homocysteine | cytoplasm | 2.1.1.107 | YALI0A01133g | -
sirohydrochlorin dehydrogenase | NAD + precorrin-2 => H+ + NADH + sirohydrochlorin | cytoplasm | 1.3.1.76, 4.99.1.4 | YALI0E11385g | 11980703
sirohydrochlorin ferrochetalase | iron + sirohydrochlorin => 3 H+ + siroheme | cytoplasm | 1.3.1.76, 4.99.1.4 | YALI0E11385g | 11980703
methionine synthase | 5-methyltetrahydrofolate + L-homocysteine => H+ + L-methionine + THF | cytoplasm | 2.1.1.14 | YALI0E12683g | 16083849
formaldehyde dehydrogenase | formaldehyde + glutathione + NAD => H+ + NADH + S-formylglutathione | cytoplasm | 1.1.1.-, 1.1.1.1, 1.1.1.284 | YALI0F09603g | -
glucan 1,4-alpha-glucosidase | glycogen + H2O => D-glucose | cytoplasm | 2.4.1.25, 3.2.1.33 | YALI0A19074g | 11094287
hexokinase (D-glucose:ATP) | ATP + D-glucose => ADP + D-glucose 6-phosphate + H+ | cytoplasm | 2.7.1.1, 2.7.1.2 | YALI0B22308g or YALI0E15488g | 6394965
phosphoglucomutase | D-glucose 6-phosphate <=> D-glucose 1-phosphate | cytoplasm | 5.4.2.2 | YALI0E02090g | 18042468, 8119301
glutamate-5-semialdehyde dehydrogenase | H+ + L-gamma-glutamyl phosphate + NADPH => L-glutamic 5-semialdehyde + NADP(+) + phosphate | cytoplasm | 1.2.1.41 | YALI0E30481g | -
glycogen phosphorylase | glycogen + phosphate => D-glucose 1-phosphate | cytoplasm | 2.4.1.1 | YALI0F04169g | -
GTP cyclohydrolase II | GTP + 3 H2O => 2,5-diamino-4-hydroxy-6-(5-phosphoribosylamino)pyrimidine + diphosphate + formate + 2 H+ | cytoplasm | 3.5.4.25 | YALI0E02288g | -
hexokinase (D-fructose:ATP) | ATP + D-fructose => ADP + D-fructose 6-phosphate + H+ | cytoplasm | 2.7.1.1 | YALI0B22308g | -
hexokinase (D-mannose:ATP) | ATP + D-mannose => ADP + D-mannose 6-phosphate + H+ | cytoplasm | 2.7.1.1 | YALI0B22308g | -
phosphomannomutase | D-mannose 1-phosphate <=> D-mannose 6-phosphate | cytoplasm | 5.4.2.8 | YALI0D13112g | -
isocitrate dehydrogenase (NADP+), peroxisomal | isocitrate + NADP(+) => 2-oxoglutarate + CO2 + NADPH | peroxisome | 1.1.1.42 | YALI0F04095g | 9175438
itaconate-CoA ligase (ADP-forming) | ATP + CoA + itaconate <=> ADP + itaconyl-CoA + phosphate | mitochondrion | 6.2.1.5 | YALI0D04741g and YALI0E24013g | 9874242
L-allo-threonine aldolase | L-allothreonine => acetaldehyde + L-glycine | cytoplasm | 4.1.2.48 | YALI0A21417g | 9151955
L-hydroxyproline reductase (NADP) | 1-pyrroline-3-hydroxy-5-carboxylic acid + 2 H+ + NADPH => L-proline + NADP(+) | cytoplasm | 1.5.1.2 | YALI0B14399g | -
L-serine deaminase | L-serine => ammonium + pyruvate | cytoplasm | 4.3.1.17, 4.3.1.19 | YALI0E10307g | 2194168
L-threonine deaminase | L-threonine => 2-oxobutanoate + ammonium | mitochondrion | 4.3.1.19 | YALI0D02497g | 3289762
2-aceto-2-hydroxybutanoate synthase | 2-oxobutanoate + H+ + pyruvate => (S)-2-acetyl-2-hydroxybutanoate + CO2 | mitochondrion | 2.2.1.6 | YALI0C00253g or (YALI0C09636g and YALI0C00253g) | 8972574
ketol-acid reductoisomerase (2-aceto-2-hydroxybutanoate) | (S)-2-acetyl-2-hydroxybutanoate + H+ + NADPH => (2R,3R)-2,3-dihydroxy-3-methylpentanoate + NADP(+) | mitochondrion | 1.1.1.86 | YALI0D03135g | 3027658
dihydroxy-acid dehydratase (2,3-dihydroxy-3-methylpentanoate) | (2R,3R)-2,3-dihydroxy-3-methylpentanoate => (S)-3-methyl-2-oxopentanoate + H2O | mitochondrion | 4.2.1.9 | YALI0C23408g | 14576278
lanosterol synthase | (S)-2,3-epoxysqualene => lanosterol | cytoplasm | 5.4.99.7 | YALI0F04378g | -
cytochrome P450 lanosterol 14-alpha-demethylase (NADP) | 2 H+ + lanosterol + 3 NADPH + 3 oxygen => 4,4-dimethyl-5alpha-cholesta-8,14,24-trien-3beta-ol + formate + 4 H2O + 3 NADP(+) | cytoplasm | 1.14.13.70, 1.6.2.4 | YALI0B05126g and YALI0D04422g | 10622712
C-14 sterol reductase | 4,4-dimethyl-5alpha-cholesta-8,14,24-trien-3beta-ol + H+ + NADPH => 14-demethyllanosterol + NADP(+) | cytoplasm | 1.3.1.70 | YALI0B23298g | -
mannose-1-phosphate guanylyltransferase | D-mannose 1-phosphate + GTP + H+ => diphosphate + GDP-alpha-D-mannose | cytoplasm | 2.7.7.13 | YALI0C06490g | -
methylisocitrate lyase | (2S,3R)-3-hydroxybutane-1,2,3-tricarboxylic acid => pyruvate + succinate | mitochondrion | 4.1.3.30 | YALI0C16885g or YALI0F31999g | 16332871
acetolactate synthase | H+ + 2 pyruvate => 2-acetyllactic acid + CO2 | mitochondrion | 2.2.1.6 | YALI0C00253g or (YALI0C09636g and YALI0C00253g) | 8972574
acetohydroxy acid isomeroreductase | 2-acetyllactic acid + H+ + NADPH => (R)-2,3-dihydroxy-3-methylbutanoate + NADP(+) | mitochondrion | 1.1.1.86 | YALI0D03135g | 8972574
dihydroxy-acid dehydratase (2,3-dihydroxy-3-methylbutanoate) | (R)-2,3-dihydroxy-3-methylbutanoate => 3-methyl-2-oxobutanoate + H2O | mitochondrion | 4.2.1.9 | YALI0C23408g | 14576278
pyruvate dehydrogenase | CoA + NAD + pyruvate => acetyl-CoA + CO2 + NADH | mitochondrion | 1.2.4.1, 1.8.1.4, 2.3.1.12 | YALI0E27005g and YALI0F20702g and YALI0D20768g and YALI0B09845g and YALI0D23683g | 8433986
nucleoside diphosphate kinase | ATP + dADP => ADP + dATP | cytoplasm | 2.7.4.6 | YALI0F09229g | -
nucleoside diphosphate kinase | ATP + dCDP => ADP + dCTP | cytoplasm | 2.7.4.6 | YALI0F09229g | -
nucleoside diphosphate kinase | ATP + dGDP => ADP + dGTP | cytoplasm | 2.7.4.6 | YALI0F09229g | -
nucleoside diphosphate kinase | ATP + dTDP => ADP + dTTP | cytoplasm | 2.7.4.6 | YALI0F09229g | -
nucleoside diphosphate kinase | ATP + GDP => ADP + GTP | cytoplasm | 2.7.4.6 | YALI0F09229g | -
nucleoside diphosphate kinase | ATP + IDP => ADP + ITP | cytoplasm | 2.7.4.6 | YALI0F09229g | -
nucleoside diphosphate kinase | ATP + dIDP <=> ADP + dITP | cytoplasm | 2.7.4.6 | YALI0F09229g | -
nucleoside diphosphate kinase | ATP + dUDP <=> ADP + dUTP | cytoplasm | 2.7.4.6 | YALI0F09229g | -
nucleoside-diphosphate kinase (ATP:UDP) | ATP + UDP => ADP + UTP | cytoplasm | 2.7.4.6 | YALI0F09229g | -
O-acetylhomoserine (thiol)-lyase | methanethiol + O-acetyl-L-homoserine => acetate + H+ + L-methionine | cytoplasm | 2.5.1.47, 2.5.1.49 | YALI0D25168g | 15042590
O-acetylhomoserine (thiol)-lyase | hydrogen sulfide + O-acetyl-L-homoserine => acetate + H+ + L-homocysteine | cytoplasm | 2.5.1.47, 2.5.1.49 | YALI0D25168g | 15042590
porphobilinogen synthase | 2 5-aminolevulinate => H+ + 2 H2O + porphobilinogen | cytoplasm | 4.2.1.24 | YALI0F20790g | -
hydroxymethylbilane synthase | H2O + 4 porphobilinogen => 4 ammonium + preuroporphyrinogen | cytoplasm | 2.5.1.61 | YALI0F26609g | -
uroporphyrinogen-III synthase | preuroporphyrinogen => H2O + uroporphyrinogen III | cytoplasm | 4.2.1.75 | YALI0F09449g | -
uroporphyrinogen decarboxylase (uroporphyrinogen III) | 4 H+ + uroporphyrinogen III => 4 CO2 + coproporphyrinogen III | cytoplasm | 4.1.1.37 | YALI0C01716g | -
coproporphyrinogen oxidase (O2 required) | coproporphyrinogen III + 2 H+ + oxygen => 2 CO2 + 2 H2O + protoporphyrinogen | cytoplasm | 1.3.3.3 | YALI0E29975g | -
proline oxidase (NAD) | FAD + L-proline => 1-pyrroline-5-carboxylate + FADH2 | mitochondrion | 1.5.5.2 | YALI0B09625g | -
protoporphyrinogen oxidase | 3 oxygen + 2 protoporphyrinogen => 6 H2O + 2 protoporphyrin | mitochondrion | 1.3.3.4 | YALI0D23331g | -
ferrochelatase | iron + protoporphyrin => ferroheme b + 2 H+ | mitochondrion | 4.99.1.1 | YALI0F19470g | -
Heme O synthase | farnesyl diphosphate + ferroheme b + H2O => diphosphate + heme o | mitochondrion | 2.5.1.- | YALI0F23727g | 11788607
purine-nucleoside phosphorylase | nicotinamide ribose + phosphate => alpha-D-ribose 1-phosphate + H+ + nicotinamide | cytoplasm | 2.4.2.1, 2.4.2.28, 3.2.2.3 | YALI0F03597g and YALI0B13420g and YALI0F30129g | 17482543
guanosine phosphorylase | guanosine + phosphate <=> alpha-D-ribose 1-phosphate + guanine | cytoplasm | 2.4.2.1 | YALI0F30129g | 23670538
inosine phosphorylase | inosine + phosphate <=> alpha-D-ribose 1-phosphate + hypoxanthine | cytoplasm | 2.4.2.1 | YALI0F30129g | 23670538
guanosine phosphorylase | guanosine + phosphate <=> alpha-D-ribose 1-phosphate + guanine | mitochondrion | 2.4.2.1 | YALI0F30129g | 23670538
pyrroline-5-carboxylate reductase | 1-pyrroline-5-carboxylate + 2 H+ + NADPH => L-proline + NADP(+) | cytoplasm | 1.5.1.2 | YALI0B14399g | -
riboflavin kinase | ATP + riboflavin => ADP + FMN + H+ | mitochondrion | 2.7.1.26 | YALI0B01826g | -
S-adenosyl-L-methionine:3-hexaprenyl-4,5-dihydroxylate O-methyltransferase | 3-hexaprenyl-4,5-dihydroxybenzoic acid + S-adenosyl-L-methionine => 3-hexaprenyl-4-hydroxy-5-methoxybenzoic acid + H+ + S-adenosyl-L-homocysteine | mitochondrion | 1.14.13.-, 2.1.1.114, 2.1.1.201, 2.1.1.64, 2.7.-.- | YALI0F27247g and YALI0B15664g and YALI0A09042g and YALI0F27313g and YALI0C18205g and YALI0B15884g and YALI0E15224g | 15792955
squalene epoxidase (NAD) | H+ + NADH + oxygen + squalene => (S)-2,3-epoxysqualene + H2O + NAD | endoplasmic reticulum | 1.14.14.17 | YALI0E15730g | 10622712
squalene epoxidase (NADP) | H+ + NADPH + oxygen + squalene => (S)-2,3-epoxysqualene + H2O + NADP(+) | endoplasmic reticulum | 1.14.14.17 | YALI0E15730g | 10622712
tetrahydrofolate aminomethyltransferase | 5,10-methenyl-THF + H2O => 5-formyltetrahydrofolic acid + H+ | mitochondrion | 1.4.4.2, 1.8.1.4, 2.1.2.10 | YALI0E00242g and YALI0F02849g and YALI0D20768g and YALI0A09856g | -
trans-pentaprenyltranstransferase | isopentenyl diphosphate + pentaprenyl diphosphate => diphosphate + hexaprenyl diphosphate | mitochondrion | 2.5.1.- | YALI0C18755g | 2198286
hydroxybenzoate octaprenyltransferase | 4-hydroxybenzoate + hexaprenyl diphosphate => 3-hexaprenyl-4-hydroxybenzoic acid + diphosphate | mitochondrion | 2.5.1.39 | YALI0F05610g | -
UDPglucose 4-epimerase | UDP-D-glucose <=> UDP-D-galactose | cytoplasm | 5.1.3.2, 5.1.3.3 | YALI0E26829g | -
elongase I (3-oxotetradecanoyl-CoA) | lauroyl-CoA + malonyl-CoA + H+ => CO2 + CoA + 3-oxotetradecanoyl-CoA | endoplasmic reticulum membrane | 2.3.1.199 | YALI0B20196g | 22345606
B-ketoacyl-CoA reductase ((S)-3-hydroxytetradecanoyl-CoA) | H+ + 3-oxotetradecanoyl-CoA + NADPH => NADP(+) + (S)-3-hydroxytetradecanoyl-CoA | endoplasmic reticulum membrane | 1.1.1.330 | YALI0A06787g | 22345606
B-hydroxyacyl-CoA dehydratase (trans-tetradec-2-enoyl-CoA) | (S)-3-hydroxytetradecanoyl-CoA <=> H2O + trans-tetradec-2-enoyl-CoA | endoplasmic reticulum membrane | 4.2.1.134 | YALI0F11935g | 22345606
trans-2-enoyl-CoA reductase (n-C14:0CoA) | H+ + NADPH + trans-tetradec-2-enoyl-CoA => myristoyl-CoA + NADP(+) | endoplasmic reticulum membrane | 1.3.1.93 | YALI0A04983g | 22345606
elongase I (3-oxopalmitoyl-CoA) | malonyl-CoA + H+ + myristoyl-CoA => CO2 + CoA + 3-oxopalmitoyl-CoA | endoplasmic reticulum membrane | 2.3.1.199 | YALI0B20196g | 22345606
B-ketoacyl-CoA reductase ((S)-3-hydroxypalmitoyl-CoA) | H+ + 3-oxopalmitoyl-CoA + NADPH => NADP(+) + (S)-3-hydroxypalmitoyl-CoA | endoplasmic reticulum membrane | 1.1.1.330 | YALI0A06787g | 22345606
B-hydroxyacyl-CoA dehydratase (trans-hexadec-2-enoyl-CoA) | (S)-3-hydroxypalmitoyl-CoA <=> H2O + trans-hexadec-2-enoyl-CoA | endoplasmic reticulum membrane | 4.2.1.134 | YALI0F11935g | 22345606
trans-2-enoyl-CoA reductase (n-C16:0CoA) | H+ + NADPH + trans-hexadec-2-enoyl-CoA => palmitoyl-CoA + NADP(+) | endoplasmic reticulum membrane | 1.3.1.93 | YALI0A04983g | 22345606
elongase II (3-oxooctadecanoyl-CoA) | malonyl-CoA + H+ + palmitoyl-CoA => CO2 + CoA + 3-oxooctadecanoyl-CoA | endoplasmic reticulum membrane | 2.3.1.199 | YALI0B20196g | 22345606
B-ketoacyl-CoA reductase (3-hydroxyoctadecanoyl-CoA) | H+ + 3-oxooctadecanoyl-CoA + NADPH => NADP(+) + 3-hydroxyoctadecanoyl-CoA | endoplasmic reticulum membrane | 1.1.1.330 | YALI0A06787g | 22345606
B-hydroxyacyl-CoA dehydratase (trans-octadec-2-enoyl-CoA) | 3-hydroxyoctadecanoyl-CoA <=> H2O + trans-octadec-2-enoyl-CoA | endoplasmic reticulum membrane | 4.2.1.134 | YALI0F11935g | 22345606
trans-2-enoyl-CoA reductase (n-C18:0CoA) | H+ + NADPH + trans-octadec-2-enoyl-CoA => stearoyl-CoA + NADP(+) | endoplasmic reticulum membrane | 1.3.1.93 | YALI0A04983g | 22345606
elongase II or III (3-oxoicosanoyl-CoA) | malonyl-CoA + H+ + stearoyl-CoA => CO2 + CoA + 3-oxoicosanoyl-CoA | endoplasmic reticulum membrane | 2.3.1.199 | YALI0B20196g | 22345606
B-ketoacyl-CoA reductase (3-hydroxyicosanoyl-CoA) | H+ + 3-oxoicosanoyl-CoA + NADPH => NADP(+) + 3-hydroxyicosanoyl-CoA | endoplasmic reticulum membrane | 1.1.1.330 | YALI0A06787g | 22345606
B-hydroxyacyl-CoA dehydratase (trans-icos-2-enoyl-CoA) | 3-hydroxyicosanoyl-CoA <=> H2O + trans-icos-2-enoyl-CoA | endoplasmic reticulum membrane | 4.2.1.134 | YALI0F11935g | 22345606
trans-2-enoyl-CoA reductase (n-C20:0CoA) | H+ + NADPH + trans-icos-2-enoyl-CoA => icosanoyl-CoA + NADP(+) | endoplasmic reticulum membrane | 1.3.1.93 | YALI0A04983g | 22345606
elongase II or III (3-oxodocosanoyl-CoA) | malonyl-CoA + H+ + icosanoyl-CoA => CO2 + CoA + 3-oxodocosanoyl-CoA | endoplasmic reticulum membrane | 2.3.1.199 | YALI0B20196g | 22345606
B-ketoacyl-CoA reductase (3-hydroxydocosanoyl-CoA) | H+ + 3-oxodocosanoyl-CoA + NADPH => NADP(+) + 3-hydroxydocosanoyl-CoA | endoplasmic reticulum membrane | 1.1.1.330 | YALI0A06787g | 22345606
B-hydroxyacyl-CoA dehydratase (trans-docos-2-enoyl-CoA) | 3-hydroxydocosanoyl-CoA <=> H2O + trans-docos-2-enoyl-CoA | endoplasmic reticulum membrane | 4.2.1.134 | YALI0F11935g | 22345606
trans-2-enoyl-CoA reductase (n-C22:0CoA) | H+ + NADPH + trans-docos-2-enoyl-CoA => docosanoyl-CoA + NADP(+) | endoplasmic reticulum membrane | 1.3.1.93 | YALI0A04983g | 22345606
elongase II or III (3-oxotetracosanoyl-CoA) | malonyl-CoA + H+ + docosanoyl-CoA => CO2 + CoA + 3-oxotetracosanoyl-CoA | endoplasmic reticulum membrane | 2.3.1.199 | YALI0B20196g | 22345606
B-ketoacyl-CoA reductase (3-hydroxytetracosanoyl-CoA) | H+ + 3-oxotetracosanoyl-CoA + NADPH => NADP(+) + 3-hydroxytetracosanoyl-CoA | endoplasmic reticulum membrane | 1.1.1.330 | YALI0A06787g | 22345606
B-hydroxyacyl-CoA dehydratase (trans-tetracos-2-enoyl-CoA) | 3-hydroxytetracosanoyl-CoA <=> H2O + trans-tetracos-2-enoyl-CoA | endoplasmic reticulum membrane | 4.2.1.134 | YALI0F11935g | 22345606
trans-2-enoyl-CoA reductase (n-C24:0CoA) | H+ + NADPH + trans-tetracos-2-enoyl-CoA => tetracosanoyl-CoA + NADP(+) | endoplasmic reticulum membrane | 1.3.1.93 | YALI0A04983g | 22345606
elongase III (3-oxohexacosanoyl-CoA) | malonyl-CoA + H+ + tetracosanoyl-CoA => CO2 + CoA + 3-oxohexacosanoyl-CoA | endoplasmic reticulum membrane | 2.3.1.199 | YALI0B20196g | 22345606
B-ketoacyl-CoA reductase ((S)-3-hydroxyhexacosanoyl-CoA) | H+ + 3-oxohexacosanoyl-CoA + NADPH => NADP(+) + (S)-3-hydroxyhexacosanoyl-CoA | endoplasmic reticulum membrane | 1.1.1.330 | YALI0A06787g | 22345606
B-hydroxyacyl-CoA dehydratase (trans-hexacos-2-enoyl-CoA) | (S)-3-hydroxyhexacosanoyl-CoA <=> H2O + trans-hexacos-2-enoyl-CoA | endoplasmic reticulum membrane | 4.2.1.134 | YALI0F11935g | 22345606
trans-2-enoyl-CoA reductase (n-C26:0CoA) | H+ + NADPH + trans-hexacos-2-enoyl-CoA => NADP(+) + hexacosanoyl-CoA | endoplasmic reticulum membrane | 1.3.1.93 | YALI0A04983g | 22345606
peroxisomal acyl-CoA thioesterase (16:1) | H2O + palmitoleoyl-CoA => CoA + H+ + palmitoleate | peroxisome | 3.1.2.2 | YALI0F14729g | 16490786
peroxisomal acyl-CoA thioesterase (18:1) | H2O + oleoyl-CoA => CoA + H+ + oleate | peroxisome | 3.1.2.2 | YALI0F14729g | 16490786
acyl-CoA oxidase (palmitoleoyl-CoA) | oxygen + palmitoleoyl-CoA => hydrogen peroxide + trans-2,cis-9-hexadecadienoyl-CoA | peroxisome | 1.3.3.6 | YALI0E32835g or YALI0E06567g or YALI0D24750g or YALI0C23859g or YALI0E27654g or YALI0F10857g | 12697341
acyl-CoA oxidase (oleoyl-CoA) | oleoyl-CoA + oxygen => hydrogen peroxide + trans-2,cis-9-octadecadienoyl-CoA | peroxisome | 1.3.3.6 | YALI0E32835g or YALI0E06567g or YALI0D24750g or YALI0C23859g or YALI0E27654g or YALI0F10857g | 12697341
acetyl-CoA C-acyltransferase (acetyl-CoA) | CoA + acetoacetyl-CoA => 2 acetyl-CoA | peroxisome | 2.3.1.16 | YALI0E18568g | 12697341
acetyl-CoA C-acyltransferase (butanoyl-CoA) | CoA + 3-oxohexanoyl-CoA => acetyl-CoA + butanoyl-CoA | peroxisome | 2.3.1.16 | YALI0E18568g | 12697341
peroxisomal acyl-CoA thioesterase (4:0) | H2O + butanoyl-CoA => CoA + H+ + butyrate | peroxisome | 3.1.2.2 | YALI0F14729g | 16490786
acyl-CoA oxidase (butanoyl-CoA) | oxygen + butanoyl-CoA => hydrogen peroxide + trans-but-2-enoyl-CoA | peroxisome | 1.3.3.6 | YALI0D24750g or YALI0D27654g or YALI0C23859g | 12697341
acetyl-CoA C-acyltransferase (hexanoyl-CoA) | CoA + 3-oxooctanoyl-CoA => acetyl-CoA + hexanoyl-CoA | peroxisome | 2.3.1.16 | YALI0E18568g | 12697341
peroxisomal acyl-CoA thioesterase (6:0) | H2O + hexanoyl-CoA => CoA + H+ + hexanoate | peroxisome | 3.1.2.2 | YALI0F14729g | 16490786
acyl-CoA oxidase (hexanoyl-CoA) | oxygen + hexanoyl-CoA => hydrogen peroxide + trans-hex-2-enoyl-CoA | peroxisome | 1.3.3.6 | YALI0D24750g or YALI0D27654g or YALI0C23859g | 12697341
acetyl-CoA C-acyltransferase (stearoyl-CoA) | CoA + 3-oxoicosanoyl-CoA => acetyl-CoA + stearoyl-CoA | peroxisome | 2.3.1.16 | YALI0E18568g | 12697341
acyl-CoA oxidase (octadecanoyl-CoA) | oxygen + stearoyl-CoA => hydrogen peroxide + trans-octadec-2-enoyl-CoA | peroxisome | 1.3.3.6 | YALI0D24750g | -
peroxisomal acyl-CoA thioesterase | H2O + stearoyl-CoA => CoA + H+ + stearate | peroxisome | 3.1.2.2 | YALI0F14729g | 10092594
acetyl-CoA C-acyltransferase (icosanoyl-CoA) | CoA + 3-oxodocosanoyl-CoA => acetyl-CoA + icosanoyl-CoA | peroxisome | 2.3.1.16 | YALI0E18568g | 12697341
acyl-CoA oxidase (icosanoyl-CoA) | oxygen + icosanoyl-CoA => hydrogen peroxide + trans-icos-2-enoyl-CoA | peroxisome | 1.3.3.6 | YALI0E32835g or YALI0E06567g or YALI0D24750g or YALI0C23859g or YALI0E27654g or YALI0F10857g | 12697341
acetyl-CoA C-acyltransferase (docosanoyl-CoA) | CoA + 3-oxotetracosanoyl-CoA => acetyl-CoA + docosanoyl-CoA | peroxisome | 2.3.1.16 | YALI0E18568g | 12697341
acyl-CoA oxidase (docosanoyl-CoA) | oxygen + docosanoyl-CoA => hydrogen peroxide + trans-docos-2-enoyl-CoA | peroxisome | 1.3.3.6 | YALI0E32835g or YALI0E06567g or YALI0D24750g or YALI0C23859g or YALI0E27654g or YALI0F10857g | 12697341
acetyl-CoA C-acyltransferase (cis-tetradec-7-enoyl-CoA) | CoA + 3-oxo-cis-hexadec-9-enoyl-CoA => acetyl-CoA + cis-tetradec-7-enoyl-CoA | peroxisome | 2.3.1.16 | YALI0E18568g | 12697341
acyl-CoA oxidase (cis-tetradec-7-enoyl-CoA) | oxygen + cis-tetradec-7-enoyl-CoA => hydrogen peroxide + trans-2,cis-7-tetradecadienoyl-CoA | peroxisome | 1.3.3.6 | YALI0E32835g or YALI0E06567g or YALI0D24750g or YALI0C23859g or YALI0E27654g or YALI0F10857g | 12697341
acetyl-CoA C-acyltransferase (cis-dodec-5-enoyl-CoA) | CoA + 3-oxo-cis-tetradec-7-enoyl-CoA => acetyl-CoA + cis-dodec-5-enoyl-CoA | peroxisome | 2.3.1.16 | YALI0E18568g | 12697341
acyl-CoA oxidase (cis-dodec-5-enoyl-CoA) | oxygen + cis-dodec-5-enoyl-CoA => hydrogen peroxide + trans-2,cis-5-dodecadienoyl-CoA | peroxisome | 1.3.3.6 | YALI0E32835g or YALI0E06567g or YALI0D24750g or YALI0C23859g or YALI0E27654g or YALI0F10857g | 12697341
acetyl-CoA C-acyltransferase (cis-dec-3-enoyl-CoA) | CoA + 3-oxo-cis-dodec-5-enoyl-CoA => acetyl-CoA + cis-dec-3-enoyl-CoA | peroxisome | 2.3.1.16 | YALI0E18568g | 12697341
acetyl-CoA C-acyltransferase (cis-hexadec-7-enoyl-CoA) | CoA + 3-oxo-cis-octadec-9-enoyl-CoA => acetyl-CoA + cis-hexadec-7-enoyl-CoA | peroxisome | 2.3.1.16 | YALI0E18568g | 12697341
acyl-CoA oxidase (cis-hexadec-7-enoyl-CoA) | oxygen + cis-hexadec-7-enoyl-CoA => hydrogen peroxide + trans-2,cis-7-hexadecadienoyl-CoA | peroxisome | 1.3.3.6 | YALI0E32835g or YALI0E06567g or YALI0D24750g or YALI0C23859g or YALI0E27654g or YALI0F10857g | 12697341
acetyl-CoA C-acyltransferase (cis-tetradec-5-enoyl-CoA) | CoA + 3-oxo-cis-hexadec-7-enoyl-CoA => acetyl-CoA + cis-tetradec-5-enoyl-CoA | peroxisome | 2.3.1.16 | YALI0E18568g | 12697341
acyl-CoA oxidase (cis-tetradec-5-enoyl-CoA) | oxygen + cis-tetradec-5-enoyl-CoA => hydrogen peroxide + trans-2,cis-5-tetradecadienoyl-CoA | peroxisome | 1.3.3.6 | YALI0E32835g or YALI0E06567g or YALI0D24750g or YALI0C23859g or YALI0E27654g or YALI0F10857g | 12697341
acetyl-CoA C-acyltransferase (cis-dodec-3-enoyl-CoA) | CoA + 3-oxo-cis-tetradec-5-enoyl-CoA => acetyl-CoA + cis-dodec-3-enoyl-CoA | peroxisome | 2.3.1.16 | YALI0E18568g | 12697341
raffinose invertase | raffinose => D-fructose + melibiose | extracellular | 5.3.1.16 | YALI0F05192g | 4967422
DAG kinase | CTP + diglyceride => H+ + CDP + phosphatidate | endoplasmic reticulum membrane | 2.7.1.174 | YALI0F19052g | 22345606
DGPP phosphatase | H2O + 1,2-diacylglycerol 3-diphosphate => phosphate + H+ + phosphatidate | vacuolar membrane | 3.1.3.4, 3.1.3.81 | YALI0B14531g | 22345606
lysoPA phosphatase, vacuolar membrane | H2O + 1-acyl-sn-glycerol 3-phosphate => phosphate + 1-monoglyceride | vacuolar membrane | 3.1.3.4, 3.1.3.81 | YALI0B14531g | 22345606
PC phospholipase A2, lipid particle | H2O + phosphatidylcholine => H+ + fatty acid + 1-acylglycerophosphocholine | lipid particle | 3.1.1.3 | YALI0F10010g | 22345606
PE phospholipase A2, lipid particle | H2O + phosphatidylethanolamine => H+ + fatty acid + 1-acylglycerophosphoethanolamine | lipid particle | 3.1.1.3 | YALI0F10010g | 22345606
asparagine synthase (glutamine-hydrolysing) | ATP + H2O + L-aspartate + L-glutamine => AMP + diphosphate + H+ + L-asparagine + L-glutamate | cytoplasm | 6.3.5.4 | YALI0A13387g | 9881155
L-asparaginase | H2O + L-asparagine <=> ammonium + L-aspartate | cytoplasm | 3.5.1.1 | - | 8026756
aspartate kinase | ATP + L-aspartate => 4-phospho-L-aspartate + ADP | cytoplasm | 2.7.2.4 | YALI0D11704g | 9315655
aspartate-semialdehyde dehydrogenase | 4-phospho-L-aspartate + H+ + NADPH => L-aspartate 4-semialdehyde + NADP(+) + phosphate | cytoplasm | 1.2.1.11 | YALI0D13596g | 2570346
homoserine dehydrogenase (NADH) | H+ + L-aspartate 4-semialdehyde + NADH => L-homoserine + NAD | cytoplasm | 1.1.1.3 | YALI0D01089g | 8500624, 11341914
homoserine kinase | ATP + L-homoserine => ADP + H+ + O-phospho-L-homoserine | cytoplasm | 2.7.1.39 | YALI0F13453g | 8973190
threonine synthase | H2O + O-phospho-L-homoserine => L-threonine + phosphate | cytoplasm | 4.2.3.1 | YALI0F23221g | 8082795
L-threonine deaminase | L-threonine => 2-oxobutanoate + ammonium | cytoplasm | 4.3.1.17, 4.3.1.19 | YALI0E10307g | 1628804
threonine aldolase | L-threonine => acetaldehyde + L-glycine | cytoplasm | 4.1.2.48 | YALI0A21417g | 9151955
homoserine dehydrogenase (NADP) | H+ + L-aspartate 4-semialdehyde + NADPH => L-homoserine + NADP(+) | cytoplasm | 1.1.1.3 | YALI0D01089g | 8500624
glycerol-3-phosphate dehydrogenase (fad) | FAD + glycerol 3-phosphate => dihydroxyacetone phosphate + FADH2 | mitochondrion | 1.1.5.3 | YALI0B13970g | -
glycerol-3-phosphate dehydrogenase (NAD) | dihydroxyacetone phosphate + H+ + NADH => glycerol 3-phosphate + NAD | mitochondrion | 1.1.1.8 | YALI0B02948g | -

Subsystem: Biosynthesis of secondary metabolites